A KEGG organism pathway
Organism: Erythrobacter sp. BLCC-B19 (Prokaryotes > Bacteria > Alphaproteobacteria > Erythrobacter)
Projected from a reference pathway through KEGG orthologs, so not all of it need apply to this organism.
Only part of this genome's gene assignments is listed here.

Reaction sequence 1 (genes listed for only part of it):
1. Glycerone phosphate <=> D-Glyceraldehyde 3-phosphate. D-Glyceraldehyde 3-phosphate <=> Glycerone phosphate (R01015, EC 5.3.1.1). Catalysed by triosephosphate isomerase (TIM): tpiA (PS060_14300).
2. D-Glyceraldehyde 3-phosphate <=> 3-Phospho-D-glyceroyl phosphate. D-Glyceraldehyde 3-phosphate + Orthophosphate + NAD+ <=> 3-Phospho-D-glyceroyl phosphate + NADH + H+ (R01061, EC 1.2.1.12). Catalysed by glyceraldehyde 3-phosphate dehydrogenase (phosphorylating): gap (PS060_14815), gap (PS060_15865).
3. 3-Phospho-D-glyceroyl phosphate <=> 3-Phospho-D-glycerate. Reaction R01512.
4. 3-Phospho-D-glycerate <=> 2-Phospho-D-glycerate. 2-Phospho-D-glycerate <=> 3-Phospho-D-glycerate (R01518, EC 5.4.2.11). Catalysed by 2,3-bisphosphoglycerate-dependent phosphoglycerate mutase: gpmA (PS060_06090).
5. 2-Phospho-D-glycerate <=> Phosphoenolpyruvate. 2-Phospho-D-glycerate <=> Phosphoenolpyruvate + H2O (R00658, EC 4.2.1.11). Catalysed by enolase 1/2/3: eno (PS060_13605).
6. Phosphoenolpyruvate => Pyruvate. ATP + Pyruvate <=> ADP + Phosphoenolpyruvate (R00200, EC 2.7.1.40). Catalysed by pyruvate kinase: pyk (PS060_03510).

Reaction sequence 2:
1. D-Fructose 6-phosphate + D-Glyceraldehyde 3-phosphate <=> D-Erythrose 4-phosphate + D-Xylulose 5-phosphate (R01067, EC 2.2.1.1). Catalysed by transketolase: tkt (PS060_14820).
2. D-Erythrose 4-phosphate + D-Fructose 6-phosphate <=> Sedoheptulose 7-phosphate + D-Glyceraldehyde 3-phosphate. Sedoheptulose 7-phosphate + D-Glyceraldehyde 3-phosphate <=> D-Erythrose 4-phosphate + D-Fructose 6-phosphate (R08575, EC 2.2.1.2). Catalysed by transaldolase: fsa (PS060_16550).
3. Sedoheptulose 7-phosphate + D-Glyceraldehyde 3-phosphate <=> D-Ribose 5-phosphate + D-Xylulose 5-phosphate (R01641, EC 2.2.1.1). Catalysed by transketolase: tkt.
4. D-Xylulose 5-phosphate <=> D-Ribulose 5-phosphate. D-Ribulose 5-phosphate <=> D-Xylulose 5-phosphate (R01529, EC 5.1.3.1). Catalysed by ribulose-phosphate 3-epimerase: rpe (PS060_05210).
5. D-Ribulose 5-phosphate <=> D-Ribose 5-phosphate. D-Ribose 5-phosphate <=> D-Ribulose 5-phosphate (R01056, EC 5.3.1.6). Catalysed by ribose 5-phosphate isomerase B: PS060_13530.

Reaction sequence 3 (genes listed for only part of it):
1. 2-Oxoglutarate + Enzyme N6-(lipoyl)lysine => [Dihydrolipoyllysine-residue succinyltransferase] S-succinyldihydrolipoyllysine. Reaction R00621 then R03316 or R01700.
2. [Dihydrolipoyllysine-residue succinyltransferase] S-succinyldihydrolipoyllysine => Succinyl-CoA + Enzyme N6-(dihydrolipoyl)lysine. Succinyl-CoA + Enzyme N6-(dihydrolipoyl)lysine <=> CoA + [Dihydrolipoyllysine-residue succinyltransferase] S-succinyldihydrolipoyllysine (R02570, EC 2.3.1.61). Catalysed by 2-oxoglutarate dehydrogenase E2 component (dihydrolipoamide succinyltransferase): odhB (PS060_12230).
3. Enzyme N6-(dihydrolipoyl)lysine => Enzyme N6-(lipoyl)lysine. Enzyme N6-(dihydrolipoyl)lysine + NAD+ <=> Enzyme N6-(lipoyl)lysine + NADH + H+ (R07618, EC 1.8.1.4). Catalysed by dihydrolipoyl dehydrogenase: lpdA (PS060_12225), lpdA (PS060_14060), PS060_15870.
4. Succinyl-CoA <=> Succinate. ATP + Succinate + CoA <=> ADP + Orthophosphate + Succinyl-CoA (R00405, EC 6.2.1.5). Catalysed by succinyl-CoA synthetase alpha subunit: sucD (PS060_12240); succinyl-CoA synthetase beta subunit: sucC (PS060_06035).
5. Succinate <=> Fumarate. Quinone + Succinate <=> Hydroquinone + Fumarate (R02164, EC 1.3.5.1). Catalysed by succinate dehydrogenase flavoprotein subunit: sdhA (PS060_13030); succinate dehydrogenase iron-sulfur subunit: PS060_13345; succinate dehydrogenase cytochrome b subunit: sdhC (PS060_13020); succinate dehydrogenase membrane anchor subunit: sdhD (PS060_13025).
6. Fumarate <=> (S)-Malate. (S)-Malate <=> Fumarate + H2O (R01082, EC 4.2.1.2). Catalysed by fumarate hydratase, class II: fumC (PS060_05545).
7. (S)-Malate <=> Oxaloacetate. (S)-Malate + NAD+ <=> Oxaloacetate + NADH + H+ (R00342, EC 1.1.1.37). Catalysed by malate dehydrogenase: mdh (PS060_12250).

Reaction sequence 4:
1. Acetyl-CoA + Oxaloacetate <=> Citrate. Citrate + CoA <=> Acetyl-CoA + H2O + Oxaloacetate (R00351, EC 2.3.3.1). Catalysed by citrate synthase: PS060_03835, PS060_14360.
2. Citrate => cis-Aconitate. Citrate <=> cis-Aconitate + H2O (R01325, EC 4.2.1.3). Catalysed by aconitate hydratase A / 2-methylisocitrate dehydratase: acnA (PS060_07950).
3. cis-Aconitate => Isocitrate. Isocitrate <=> cis-Aconitate + H2O (R01900, EC 4.2.1.3). Catalysed by aconitate hydratase A / 2-methylisocitrate dehydratase: acnA.
4. Isocitrate => Glyoxylate. Isocitrate <=> Succinate + Glyoxylate (R00479, EC 4.1.3.1). Catalysed by isocitrate/methylisocitrate lyase: PS060_14740.
5. Acetyl-CoA + Glyoxylate <=> (S)-Malate. (S)-Malate + CoA <=> Acetyl-CoA + H2O + Glyoxylate (R00472, EC 2.3.3.9). Catalysed by malate synthase: PS060_16790.
6. (S)-Malate <=> Oxaloacetate. Reaction R00342 (mdh), as in step 7 of reaction sequence 3.

Reaction sequence 5:
1. beta-D-Glucose 6-phosphate => D-Glucono-1,5-lactone 6-phosphate. beta-D-Glucose 6-phosphate + NADP+ <=> D-Glucono-1,5-lactone 6-phosphate + NADPH + H+ (R02736, EC 1.1.1.363, 1.1.1.49). Catalysed by glucose-6-phosphate 1-dehydrogenase: zwf (PS060_09685).
2. D-Glucono-1,5-lactone 6-phosphate => 6-Phospho-D-gluconate. D-Glucono-1,5-lactone 6-phosphate + H2O <=> 6-Phospho-D-gluconate (R02035, EC 3.1.1.31). Catalysed by 6-phosphogluconolactonase: PS060_08885.
3. 6-Phospho-D-gluconate => 2-Dehydro-3-deoxy-6-phospho-D-gluconate. 6-Phospho-D-gluconate <=> 2-Dehydro-3-deoxy-6-phospho-D-gluconate + H2O (R02036, EC 4.2.1.12). Catalysed by phosphogluconate dehydratase: edd (PS060_09680).
4. 2-Dehydro-3-deoxy-6-phospho-D-gluconate <=> D-Glyceraldehyde 3-phosphate + Pyruvate (R05605, EC 4.1.2.14). Catalysed by 2-dehydro-3-deoxyphosphogluconate aldolase / (4S)-4-hydroxy-2-oxoglutarate aldolase: eda (PS060_09675).

Reaction sequence 6:
1. Glycine + Lipoylprotein <=> [Protein]-S8-aminomethyldihydrolipoyllysine + CO2 (R03425, EC 1.4.4.2). Catalysed by glycine cleavage system P protein (glycine dehydrogenase) subunit 1: gcvPA (PS060_08365); glycine cleavage system P protein (glycine dehydrogenase) subunit 2: gcvPB (PS060_08370).
2. [Protein]-S8-aminomethyldihydrolipoyllysine + Tetrahydrofolate <=> Dihydrolipoylprotein + 5,10-Methylenetetrahydrofolate + Ammonia (R04125, EC 2.1.2.10). Catalysed by glycine cleavage system T protein (aminomethyltransferase): gcvT (PS060_08350).
3. Dihydrolipoylprotein => Lipoylprotein. Dihydrolipoylprotein + NAD+ <=> Lipoylprotein + NADH + H+ (R03815, EC 1.8.1.4). Catalysed by dihydrolipoyl dehydrogenase: lpdA, PS060_15870.
4. From the substrate of step 2: Glycine + Tetrahydrofolate => Ammonia + 5,10-Methylenetetrahydrofolate. Glycine + Tetrahydrofolate + NAD+ <=> 5,10-Methylenetetrahydrofolate + Ammonia + CO2 + NADH + H+ (R01221, EC 1.4.1.27). Catalysed by glycine cleavage system P protein (glycine dehydrogenase) subunit 1: gcvPA; glycine cleavage system P protein (glycine dehydrogenase) subunit 2: gcvPB; dihydrolipoyl dehydrogenase: lpdA, PS060_15870; glycine cleavage system T protein (aminomethyltransferase): gcvT; glycine cleavage system H protein: gcvH (PS060_08355).

Reaction sequence 7:
1. Oxaloacetate + Acetyl-CoA <=> Citrate. Reaction R00351 (PS060_03835, PS060_14360), as in step 1 of reaction sequence 4.
2. Citrate => Isocitrate. Reaction R01325 (acnA), as in step 2 of reaction sequence 4. Then: Reaction R01900 (acnA), as in step 3 of reaction sequence 4. Alternatively: Citrate <=> Isocitrate (R01324, EC 4.2.1.3). Catalysed by aconitate hydratase A / 2-methylisocitrate dehydratase: acnA.
3. Isocitrate => 2-Oxoglutarate. Isocitrate + NADP+ <=> Oxalosuccinate + NADPH + H+ (R01899, EC 1.1.1.42). Catalysed by isocitrate dehydrogenase: PS060_12455. Then: Oxalosuccinate <=> 2-Oxoglutarate + CO2 (R00268, EC 1.1.1.42). Catalysed by isocitrate dehydrogenase: PS060_12455. Alternatively: Isocitrate + NADP+ <=> 2-Oxoglutarate + CO2 + NADPH + H+ (R00267, EC 1.1.1.42). Catalysed by isocitrate dehydrogenase: PS060_12455.

Reaction sequence 8 (genes listed for only part of it):
1. CO2 + D-Ribulose 1,5-bisphosphate => 3-Phospho-D-glycerate. Reaction R00024.
2. 3-Phospho-D-glycerate <=> 3-Phospho-D-glyceroyl phosphate. Reaction R01512.
3. 3-Phospho-D-glyceroyl phosphate <=> D-Glyceraldehyde 3-phosphate. Reaction R01061 (gap), as in step 2 of reaction sequence 1.
4. D-Glyceraldehyde 3-phosphate <=> Glycerone phosphate. Reaction R01015 (tpiA), as in step 1 of reaction sequence 1.
5. D-Glyceraldehyde 3-phosphate + Glycerone phosphate <=> D-Fructose 1,6-bisphosphate. D-Fructose 1,6-bisphosphate <=> Glycerone phosphate + D-Glyceraldehyde 3-phosphate (R01068, EC 4.1.2.13). Catalysed by fructose-bisphosphate aldolase, class I: PS060_14795.
6. D-Fructose 1,6-bisphosphate => D-Fructose 6-phosphate. D-Fructose 1,6-bisphosphate + H2O <=> D-Fructose 6-phosphate + Orthophosphate (R00762, EC 3.1.3.11). Catalysed by fructose-1,6-bisphosphatase II / sedoheptulose-1,7-bisphosphatase: glpX (PS060_04355).
7. D-Fructose 6-phosphate + D-Glyceraldehyde 3-phosphate <=> D-Erythrose 4-phosphate + D-Xylulose 5-phosphate. Reaction R01067 (tkt), as in step 1 of reaction sequence 2.
8. D-Erythrose 4-phosphate + Glycerone phosphate => Sedoheptulose 1,7-bisphosphate. Sedoheptulose 1,7-bisphosphate <=> Glycerone phosphate + D-Erythrose 4-phosphate (R01829, EC 4.1.2.13). Catalysed by fructose-bisphosphate aldolase, class I: PS060_14795.
9. From the product of step 7: D-Erythrose 4-phosphate + D-Fructose 6-phosphate <=> Sedoheptulose 7-phosphate + D-Glyceraldehyde 3-phosphate. Reaction R08575 (fsa), as in step 2 of reaction sequence 2.
10. From the product of step 8: Sedoheptulose 1,7-bisphosphate => Sedoheptulose 7-phosphate. Sedoheptulose 1,7-bisphosphate + H2O <=> Sedoheptulose 7-phosphate + Orthophosphate (R01845, EC 3.1.3.11, 3.1.3.37). Catalysed by fructose-1,6-bisphosphatase II / sedoheptulose-1,7-bisphosphatase: glpX.
11. Sedoheptulose 7-phosphate + D-Glyceraldehyde 3-phosphate <=> D-Ribose 5-phosphate + D-Xylulose 5-phosphate. Reaction R01641 (tkt), as in step 3 of reaction sequence 2.
12. D-Ribose 5-phosphate <=> D-Ribulose 5-phosphate. Reaction R01056 (PS060_13530), as in step 5 of reaction sequence 2.
13. From the product of step 11: D-Xylulose 5-phosphate <=> D-Ribulose 5-phosphate. Reaction R01529 (rpe), as in step 4 of reaction sequence 2.
14. D-Ribulose 5-phosphate => D-Ribulose 1,5-bisphosphate. Reaction R01523.

Reaction sequence 9 (genes listed for only part of it):
1. beta-D-Glucose 6-phosphate => D-Glucono-1,5-lactone 6-phosphate. Reaction R02736 (zwf), as in step 1 of reaction sequence 5. Alternatively: beta-D-Glucose 6-phosphate + NAD+ <=> D-Glucono-1,5-lactone 6-phosphate + NADH + H+ (R10907, EC 1.1.1.363). Catalysed by glucose-6-phosphate 1-dehydrogenase: zwf.
2. D-Glucono-1,5-lactone 6-phosphate => 6-Phospho-D-gluconate. Reaction R02035 (PS060_08885), as in step 2 of reaction sequence 5.
3. 6-Phospho-D-gluconate => D-Ribulose 5-phosphate. Reaction R01528 or R10221.
4. D-Ribulose 5-phosphate <=> D-Xylulose 5-phosphate. Reaction R01529 (rpe), as in step 4 of reaction sequence 2.
5. From the product of step 3: D-Ribulose 5-phosphate <=> D-Ribose 5-phosphate. Reaction R01056 (PS060_13530), as in step 5 of reaction sequence 2.
6. D-Ribose 5-phosphate + D-Xylulose 5-phosphate <=> Sedoheptulose 7-phosphate + D-Glyceraldehyde 3-phosphate. Reaction R01641 (tkt), as in step 3 of reaction sequence 2.
7. Sedoheptulose 7-phosphate + D-Glyceraldehyde 3-phosphate <=> D-Erythrose 4-phosphate + D-Fructose 6-phosphate. Reaction R08575 (fsa), as in step 2 of reaction sequence 2.
8. D-Erythrose 4-phosphate + D-Xylulose 5-phosphate <=> D-Fructose 6-phosphate + D-Glyceraldehyde 3-phosphate. Reaction R01067 (tkt), as in step 1 of reaction sequence 2.
9. D-Fructose 6-phosphate <=> alpha-D-Glucose 6-phosphate. alpha-D-Glucose 6-phosphate <=> D-Fructose 6-phosphate (R13199, EC 5.3.1.9). Catalysed by glucose-6-phosphate isomerase: pgi (PS060_15255).
10. alpha-D-Glucose 6-phosphate <=> beta-D-Glucose 6-phosphate (R02739, EC 5.3.1.9). Catalysed by glucose-6-phosphate isomerase: pgi.

Reaction sequence 10:
1. Propanoyl-CoA => (S)-Methylmalonyl-CoA. ATP + Propanoyl-CoA + HCO3- <=> ADP + Orthophosphate + (S)-Methylmalonyl-CoA (R01859, EC 6.4.1.3). Catalysed by propionyl-CoA carboxylase beta subunit: PS060_15215.
2. (S)-Methylmalonyl-CoA => (R)-Methylmalonyl-CoA. (R)-Methylmalonyl-CoA <=> (S)-Methylmalonyl-CoA (R02765, EC 5.1.99.1). Catalysed by methylmalonyl-CoA/ethylmalonyl-CoA epimerase: mce (PS060_15210).
3. (R)-Methylmalonyl-CoA <=> Succinyl-CoA (R00833, EC 5.4.99.2). Catalysed by methylmalonyl-CoA mutase: scpA (PS060_15200).

Reaction sequence 11 (genes listed for only part of it):
1. 3-Phospho-D-glycerate => 3-Phosphonooxypyruvate. 3-Phospho-D-glycerate + NAD+ <=> 3-Phosphonooxypyruvate + NADH + H+ (R01513, EC 1.1.1.95). Catalysed by D-3-phosphoglycerate dehydrogenase / 2-oxoglutarate reductase: serA (PS060_10515).
2. 3-Phosphonooxypyruvate => O-Phospho-L-serine. Reaction R04173.
3. O-Phospho-L-serine => L-Serine. O-Phospho-L-serine + H2O <=> L-Serine + Orthophosphate (R00582, EC 3.1.3.3). Catalysed by phosphoserine phosphatase: serB (PS060_13410).

Further reactions:
* Acetyl-CoA => Malonyl-CoA. ATP + Acetyl-CoA + HCO3- <=> ADP + Orthophosphate + Malonyl-CoA (R00742, EC 6.4.1.2). Catalysed by acetyl-CoA carboxylase, biotin carboxylase subunit: accC (PS060_11660); acetyl-CoA carboxylase carboxyl transferase subunit alpha: PS060_10470, PS060_15130; acetyl-CoA carboxylase carboxyl transferase subunit beta: accD (PS060_12530); acetyl-CoA carboxylase biotin carboxyl carrier protein: accB (PS060_11665).
* Malonyl-CoA => 3-Oxopropanoate. 3-Oxopropanoate + CoA + NADP+ <=> Malonyl-CoA + NADPH + H+ (R00740, EC 1.2.1.75). Catalysed by malonyl-CoA reductase / 3-hydroxypropionate dehydrogenase (NADP+): PS060_10465.
* 3-Oxopropanoate => 3-Hydroxypropanoate. 3-Hydroxypropanoate + NADP+ <=> 3-Oxopropanoate + NADPH + H+ (R09289, EC 1.1.1.298). Catalysed by malonyl-CoA reductase / 3-hydroxypropionate dehydrogenase (NADP+): PS060_10465.
* 3-Hydroxypropionyl-CoA => Propenoyl-CoA. 3-Hydroxypropionyl-CoA <=> Propenoyl-CoA + H2O (R03045, EC 4.2.1.116). Catalysed by 3-hydroxypropionyl-coenzyme A dehydratase: PS060_15545.
* Acetoacetyl-CoA <=> Acetyl-CoA. 2 Acetyl-CoA <=> CoA + Acetoacetyl-CoA (R00238, EC 2.3.1.9). Catalysed by acetyl-CoA C-acetyltransferase: PS060_06700, PS060_07785, PS060_07790, PS060_09945, PS060_14520, PS060_15375, PS060_15530.
* Acetoacetyl-CoA <=> (R)-3-Hydroxybutanoyl-CoA. (R)-3-Hydroxybutanoyl-CoA + NADP+ <=> Acetoacetyl-CoA + NADPH + H+ (R01977, EC 1.1.1.36). Catalysed by acetoacetyl-CoA reductase: phbB (PS060_06600).
* (2S)-Ethylmalonyl-CoA <=> (2R)-Ethylmalonyl-CoA (R09979, EC 5.1.99.1). Catalysed by methylmalonyl-CoA/ethylmalonyl-CoA epimerase: mce.
* (2S)-Methylsuccinyl-CoA => 2-Methylfumaryl-CoA. (2S)-Methylsuccinyl-CoA + Electron-transferring flavoprotein <=> 2-Methylfumaryl-CoA + Reduced electron-transferring flavoprotein (R09293, EC 1.3.8.12). Catalysed by (2S)-methylsuccinyl-CoA dehydrogenase: PS060_16175.
* Pyruvate => Phosphoenolpyruvate. ATP + Pyruvate + Orthophosphate <=> AMP + Phosphoenolpyruvate + Diphosphate (R00206, EC 2.7.9.1). Catalysed by pyruvate, orthophosphate dikinase: ppdK (PS060_13770).
* alpha-D-Glucose => alpha-D-Glucose 6-phosphate. ATP + alpha-D-Glucose <=> ADP + alpha-D-Glucose 6-phosphate (R01786, EC 2.7.1.2). Catalysed by glucokinase: PS060_09705.
* Glycine => L-Serine. 5,10-Methylenetetrahydrofolate + Glycine + H2O <=> Tetrahydrofolate + L-Serine (R00945, EC 2.1.2.1). Catalysed by glycine hydroxymethyltransferase: PS060_13525.
* Acetate => Acetyl-CoA. ATP + Acetate + CoA <=> AMP + Diphosphate + Acetyl-CoA (R00235, EC 6.2.1.1). Catalysed by acetyl-CoA synthetase: acs (PS060_09870).
* 10-Formyltetrahydrofolate => 5,10-Methenyltetrahydrofolate. 5,10-Methenyltetrahydrofolate + H2O <=> 10-Formyltetrahydrofolate + H+ (R01655, EC 3.5.4.9). Catalysed by methylenetetrahydrofolate dehydrogenase (NADP+) / methenyltetrahydrofolate cyclohydrolase: folD (PS060_07175).
* 5,10-Methenyltetrahydrofolate => 5,10-Methylenetetrahydrofolate. 5,10-Methylenetetrahydrofolate + NADP+ <=> 5,10-Methenyltetrahydrofolate + NADPH (R01220, EC 1.5.1.5). Catalysed by methylenetetrahydrofolate dehydrogenase (NADP+) / methenyltetrahydrofolate cyclohydrolase: folD.
* 5,10-Methylenetetrahydrofolate => 5-Methyltetrahydrofolate. 5-Methyltetrahydrofolate + NAD+ <=> 5,10-Methylenetetrahydrofolate + NADH + H+ (R07168, EC 1.5.1.54). Catalysed by methylenetetrahydrofolate reductase (NADH): metF (PS060_08325).
* 3-Oxopropanoate => Acetyl-CoA. 3-Oxopropanoate + CoA + NAD+ <=> Acetyl-CoA + CO2 + NADH + H+ (R00705, EC 1.2.1.18, 1.2.1.27). Catalysed by malonate-semialdehyde dehydrogenase (acetylating) / methylmalonate-semialdehyde dehydrogenase: PS060_08390.
* 3-Oxopropanoate => Acetyl-CoA. 3-Oxopropanoate + CoA + NADP+ <=> Acetyl-CoA + CO2 + NADPH + H+ (R00706, EC 1.2.1.18). Catalysed by malonate-semialdehyde dehydrogenase (acetylating) / methylmalonate-semialdehyde dehydrogenase: PS060_08390.
* 2-Dehydro-3-deoxy-D-gluconate => 2-Dehydro-3-deoxy-6-phospho-D-gluconate. ATP + 2-Dehydro-3-deoxy-D-gluconate <=> ADP + 2-Dehydro-3-deoxy-6-phospho-D-gluconate (R01541, EC 2.7.1.45). Catalysed by 2-dehydro-3-deoxygluconokinase: PS060_15475.
* D-Ribose 5-phosphate <=> 5-Phospho-alpha-D-ribose 1-diphosphate. ATP + D-Ribose 5-phosphate <=> AMP + 5-Phospho-alpha-D-ribose 1-diphosphate (R01049, EC 2.7.6.1). Catalysed by ribose-phosphate pyrophosphokinase: PS060_10220.
* (Z)-But-2-ene-1,2,3-tricarboxylate <=> (2S,3R)-3-Hydroxybutane-1,2,3-tricarboxylate. (2S,3R)-3-Hydroxybutane-1,2,3-tricarboxylate <=> (Z)-But-2-ene-1,2,3-tricarboxylate + H2O (R04425, EC 4.2.1.99). Catalysed by aconitate hydratase A / 2-methylisocitrate dehydratase: acnA.
* Pyruvate => Acetyl-CoA. Pyruvate + CoA + NAD+ <=> Acetyl-CoA + CO2 + NADH + H+ (R00209, EC 1.2.1.104). Catalysed by pyruvate dehydrogenase E1 component subunit alpha: pdhA (PS060_14245); pyruvate dehydrogenase E1 component subunit beta: PS060_14240; pyruvate dehydrogenase E1 component: PS060_00510; dihydrolipoyl dehydrogenase: lpdA, PS060_15870.
* (S)-3-Hydroxybutanoyl-CoA <=> Acetoacetyl-CoA. (S)-3-Hydroxybutanoyl-CoA + NADP+ <=> Acetoacetyl-CoA + NADPH + H+ (R01976, EC 1.1.1.157). Catalysed by 3-hydroxybutyryl-CoA dehydrogenase: PS060_05090.
* 2-Oxoglutarate => Succinyl-CoA. 2-Oxoglutarate + CoA + NAD+ <=> Succinyl-CoA + CO2 + NADH + H+ (R08549, EC 1.2.1.105). Catalysed by dihydrolipoyl dehydrogenase: lpdA, PS060_15870; 2-oxoglutarate dehydrogenase E2 component (dihydrolipoamide succinyltransferase): odhB.
* alpha-D-Glucose 6-phosphate <=> beta-D-Fructose 6-phosphate (R02740, EC 5.3.1.9). Catalysed by glucose-6-phosphate isomerase: pgi.
* D-Glucono-1,5-lactone => D-Gluconic acid. D-Glucono-1,5-lactone + H2O <=> D-Gluconic acid (R01519, EC 3.1.1.17). Catalysed by gluconolactonase: PS060_08395.

The pathway described above: Carbon metabolism - Erythrobacter sp. BLCC-B19
KEGG pathway erq01200
Class: Pathway map

Modules complete in this genome:
* Citrate cycle, first carbon oxidation, oxaloacetate => 2-oxoglutarate (M00010)
* Citrate cycle, second carbon oxidation, 2-oxoglutarate => oxaloacetate (M00011)
* Glyoxylate cycle (M00012)
* Glycolysis, core module involving three-carbon compounds (M00002)
* PRPP biosynthesis, ribose-5P => PRPP (M00005)
* Pentose phosphate pathway, non-oxidative phase, fructose-6P => ribose-5P (M00007)
* Entner-Doudoroff pathway, glucose-6P => glyceraldehyde-3P + pyruvate (M00008)
* Glycine cleavage system (M00621)
* CAM (Crassulacean acid metabolism), light (M00169)
